Pathway: Porphyrin metabolism - Agrobacterium tumefaciens Ach5
KEGG pathway atf00860
Organism: Agrobacterium tumefaciens Ach5 (Prokaryotes > Bacteria > Alphaproteobacteria > Agrobacterium)
Derived from the reference map by orthology, which does not show that the pathway is active here.
Class: Metabolism > Metabolism of cofactors and vitamins

Porphyrins are a group of chemical compounds with the backbone ring structure consisting of four linked pyrrole units. Metal complexes of porphyrins, as well as those of corrinoids with the one-carbon shorter ring structure, play important biological roles. They include iron-containing heme, magnesium-containing chlorophyll, nickel-containing coenzyme F430 and cobalt-containing cobamide (such as vitamin B12 coenzyme) as shown in this map.

## Cobalamin biosynthesis, anaerobic, uroporphyrinogen III => sirohydrochlorin => cobyrinate a,c-diamide (module M00924, partly present)
Step 1: Uroporphyrinogen III => Precorrin 2. 2 S-Adenosyl-L-methionine + Uroporphyrinogen III <=> 2 S-Adenosyl-L-homocysteine + Precorrin 2 (R03194, EC 2.1.1.107). Catalysed by uroporphyrin-III C-methyltransferase / precorrin-2 dehydrogenase / sirohydrochlorin ferrochelatase: cysG (Ach5_36780), cysG (Ach5_13200); uroporphyrin-III C-methyltransferase: cobA (Ach5_26780).
Step 2: Precorrin 2 => Sirohydrochlorin. Precorrin 2 + NAD+ <=> Sirohydrochlorin + NADH + H+ (R03947, EC 1.3.1.76). Catalysed by uroporphyrin-III C-methyltransferase / precorrin-2 dehydrogenase / sirohydrochlorin ferrochelatase: cysG.
Step 3: Sirohydrochlorin => Cobalt-sirohydrochlorin. Reaction R05807. No gene is listed for this step.
Step 4: Cobalt-sirohydrochlorin => Cobalt-factor III. Cobalt-sirohydrochlorin + S-Adenosyl-L-methionine <=> Cobalt-factor III + S-Adenosyl-L-homocysteine (R05808, EC 2.1.1.151). Catalysed by precorrin-2/cobalt-factor-2 C20-methyltransferase: cobI (Ach5_26850).
Step 5: Cobalt-factor III => Cobalt-precorrin 4. S-Adenosyl-L-methionine + Cobalt-factor III + Reduced acceptor <=> S-Adenosyl-L-homocysteine + Cobalt-precorrin 4 + Acceptor (R11580, EC 2.1.1.272). Catalysed by precorrin-3B C17-methyltransferase / cobalt-factor III methyltransferase: cobJ (Ach5_26840).
Step 6: Cobalt-precorrin 4 => Cobalt-precorrin 5A. Cobalt-precorrin 4 + S-Adenosyl-L-methionine <=> Cobalt-precorrin 5A + S-Adenosyl-L-homocysteine (R05810, EC 2.1.1.271). Catalysed by precorrin-4/cobalt-precorrin-4 C11-methyltransferase: cobM (Ach5_26800).
Step 7: Cobalt-precorrin 5A => Cobalt-precorrin 5B. Cobalt-precorrin 5A + H2O <=> Cobalt-precorrin 5B + Acetaldehyde (R07772, EC 3.7.1.12). Catalysed by cobalt-precorrin 5A hydrolase: cbiG (Ach5_26810).
Step 8: Cobalt-precorrin 5B => Cobalt-precorrin 6. Cobalt-precorrin 5B + S-Adenosyl-L-methionine <=> Cobalt-precorrin 6 + S-Adenosyl-L-homocysteine (R07773, EC 2.1.1.195). Catalysed by cobalt-precorrin-5B (C1)-methyltransferase: cbiD (Ach5_26790).
Step 9: Cobalt-precorrin 6 => Cobalt-dihydro-precorrin 6. Cobalt-precorrin 6 + NADH + H+ <=> Cobalt-dihydro-precorrin 6 + NAD+ (R05812, EC 1.3.1.106). Catalysed by precorrin-6A/cobalt-precorrin-6A reductase: cobK (Ach5_26830).
Step 10: Cobalt-dihydro-precorrin 6 => Cobalt-precorrin 7. Cobalt-dihydro-precorrin 6 + S-Adenosyl-L-methionine <=> Cobalt-precorrin 7 + S-Adenosyl-L-homocysteine + CO2 (R07774, EC 2.1.1.196). Catalysed by precorrin-6B C5,15-methyltransferase / cobalt-precorrin-6B C5,C15-methyltransferase: cobL (Ach5_26820).
Step 11: Cobalt-precorrin 7 => Cobalt-precorrin 8. Cobalt-precorrin 7 + S-Adenosyl-L-methionine <=> Cobalt-precorrin 8 + S-Adenosyl-L-homocysteine (R07775, EC 2.1.1.289). Catalysed by precorrin-6B C5,15-methyltransferase / cobalt-precorrin-6B C5,C15-methyltransferase: cobL.
Step 12: Cobalt-precorrin 8 <=> Cobyrinate (R05814, EC 5.4.99.60). Catalysed by precorrin-8X/cobalt-precorrin-8 methylmutase: cbiC (Ach5_26860).
Step 13: Cobyrinate => Cob(II)yrinate a,c diamide. Cobyrinate + 2 L-Glutamine + 2 ATP + 2 H2O <=> Cob(II)yrinate a,c diamide + 2 L-Glutamate + 2 ADP + 2 Orthophosphate (R05815, EC 6.3.5.11). Catalysed by cobyrinic acid a,c-diamide synthase: cobB (Ach5_26770).

## Heme biosynthesis, plants and bacteria, glutamate => heme (module M00121, partly present)
Step 1: L-Glutamate => L-Glutamyl-tRNA(Glu). tRNA(Glu) + L-Glutamate + ATP <=> L-Glutamyl-tRNA(Glu) + Diphosphate + AMP (R05578, EC 6.1.1.17). Catalysed by glutamyl-tRNA synthetase: gltX (Ach5_41720).
Step 2: L-Glutamyl-tRNA(Glu) => (S)-4-Amino-5-oxopentanoate. Reaction R04109. No gene is listed for this step.
Step 3: (S)-4-Amino-5-oxopentanoate => 5-Aminolevulinate. 5-Aminolevulinate <=> (S)-4-Amino-5-oxopentanoate (R02272, EC 5.4.3.8). Catalysed by glutamate-1-semialdehyde 2,1-aminomutase: hemL (Ach5_28360).
Step 4: 5-Aminolevulinate => Porphobilinogen. 2 5-Aminolevulinate <=> Porphobilinogen + 2 H2O (R00036, EC 4.2.1.24). Catalysed by porphobilinogen synthase: hemB (Ach5_10760).
Step 5: Porphobilinogen => Hydroxymethylbilane. 4 Porphobilinogen + H2O <=> Hydroxymethylbilane + 4 Ammonia (R00084, EC 2.5.1.61). Catalysed by hydroxymethylbilane synthase: hemC (Ach5_25370).
Step 6: Hydroxymethylbilane => Uroporphyrinogen III. Hydroxymethylbilane <=> Uroporphyrinogen III + H2O (R03165, EC 4.2.1.75). Catalysed by uroporphyrinogen-III synthase: hem4 (Ach5_25380).
Step 7: Uroporphyrinogen III => Coproporphyrinogen III. Uroporphyrinogen III <=> Coproporphyrinogen III + 4 CO2 (R03197, EC 4.1.1.37). Catalysed by uroporphyrinogen decarboxylase: hemE (Ach5_27180).
Step 8: Coproporphyrinogen III => Protoporphyrinogen IX. Coproporphyrinogen III + Oxygen <=> Protoporphyrinogen IX + 2 CO2 + 2 H2O (R03220, EC 1.3.3.3). Catalysed by coproporphyrinogen III oxidase: hemF (Ach5_21260). Alternatively: Coproporphyrinogen III + 2 S-Adenosyl-L-methionine <=> Protoporphyrinogen IX + 2 CO2 + 2 L-Methionine + 2 5'-Deoxyadenosine (R06895, EC 1.3.98.3). Catalysed by oxygen-independent coproporphyrinogen III oxidase: hemN (Ach5_15330).
Step 9: Protoporphyrinogen IX => Protoporphyrin. Protoporphyrinogen IX + 3 Acceptor <=> Protoporphyrin + 3 Reduced acceptor (R12605, EC 1.3.99.-). Catalysed by protoporphyrinogen IX oxidase: Ach5_27170.
Step 10: Protoporphyrin => Heme. Protoporphyrin + Fe2+ <=> Heme + 2 H+ (R00310, EC 4.98.1.1). Catalysed by protoporphyrin/coproporphyrin ferrochelatase: hemH (Ach5_35630).

## Cobalamin biosynthesis, aerobic, uroporphyrinogen III => precorrin 2 => cobyrinate a,c-diamide (module M00925, partly present)
Step 1: Uroporphyrinogen III => Precorrin 2. Reaction R03194 (cysG, cobA), as in step 1 of module M00924.
Step 2: Precorrin 2 => Precorrin 3A. S-Adenosyl-L-methionine + Precorrin 2 <=> S-Adenosyl-L-homocysteine + Precorrin 3A + H+ (R03948, EC 2.1.1.130). Catalysed by precorrin-2/cobalt-factor-2 C20-methyltransferase: cobI.
Step 3: Precorrin 3A => Precorrin 3B. Precorrin 3A + Oxygen + NADH + H+ <=> Precorrin 3B + NAD+ + H2O (R05217, EC 1.14.13.83). Catalysed by precorrin-3B synthase: cobG (Ach5_26870).
Step 4: Precorrin 3B => Precorrin 4. S-Adenosyl-L-methionine + Precorrin 3B <=> S-Adenosyl-L-homocysteine + Precorrin 4 (R05180, EC 2.1.1.131). Catalysed by precorrin-3B C17-methyltransferase / cobalt-factor III methyltransferase: cobJ.
Step 5: Precorrin 4 => Precorrin 5. S-Adenosyl-L-methionine + Precorrin 4 <=> S-Adenosyl-L-homocysteine + Precorrin 5 (R05181, EC 2.1.1.133). Catalysed by precorrin-4/cobalt-precorrin-4 C11-methyltransferase: cobM.
Step 6: Precorrin 5 => Precorrin 6X. Reaction R05219. No gene is listed for this step.
Step 7: Precorrin 6X => Precorrin 6Y. Precorrin 6Y + NADP+ <=> Precorrin 6X + NADPH + H+ (R05150, EC 1.3.1.54). Catalysed by precorrin-6A/cobalt-precorrin-6A reductase: cobK.
Step 8: Precorrin 6Y => Precorrin 8X. 2 S-Adenosyl-L-methionine + Precorrin 6Y <=> 2 S-Adenosyl-L-homocysteine + Precorrin 8X + CO2 (R05149, EC 2.1.1.132). Catalysed by precorrin-6B C5,15-methyltransferase / cobalt-precorrin-6B C5,C15-methyltransferase: cobL.
Step 9: Precorrin 8X <=> Hydrogenobyrinate (R05177, EC 5.4.99.61). Catalysed by precorrin-8X/cobalt-precorrin-8 methylmutase: cbiC.
Step 10: Hydrogenobyrinate => Hydrogenobyrinate a,c diamide. Hydrogenobyrinate + 2 L-Glutamine + 2 ATP + 2 H2O <=> Hydrogenobyrinate a,c diamide + 2 Orthophosphate + 2 L-Glutamate + 2 ADP (R05224, EC 6.3.5.9). Catalysed by cobyrinic acid a,c-diamide synthase: cobB.
Step 11: Hydrogenobyrinate a,c diamide => Cob(II)yrinate a,c diamide. Hydrogenobyrinate a,c diamide + Cobalt ion + ATP + H2O <=> Cob(II)yrinate a,c diamide + Orthophosphate + ADP + H+ (R05227, EC 6.6.1.2). Catalysed by cobaltochelatase CobN: cobN (Ach5_26880); cobaltochelatase CobS: cobS (Ach5_34710); cobaltochelatase CobT: cobT (Ach5_34700).

## Cobalamin biosynthesis, cobyrinate a,c-diamide => cobalamin (module M00122, partly present)
Step 1: Cob(II)yrinate a,c diamide => Adenosyl cobyrinate a,c diamide. 2 ATP + 2 Cob(II)yrinate a,c diamide + [Reduced NADPH---hemoprotein reductase] <=> 2 Triphosphate + 2 Adenosyl cobyrinate a,c diamide + [Oxidized NADPH---hemoprotein reductase] (R12184, EC 2.5.1.17). Catalysed by cob(I)alamin adenosyltransferase: Ach5_34400; cob(I)alamin adenosyltransferase: cobO (Ach5_26910).
Step 2: Adenosyl cobyrinate a,c diamide => Adenosyl cobyrinate hexaamide. Adenosyl cobyrinate a,c diamide + 4 L-Glutamine + 4 ATP + 4 H2O <=> Adenosyl cobyrinate hexaamide + 4 L-Glutamate + 4 Orthophosphate + 4 ADP (R05225, EC 6.3.5.10). Catalysed by adenosylcobyric acid synthase: cbiP (Ach5_26920).
Step 3: Adenosyl cobyrinate hexaamide => Adenosyl cobinamide. ATP + Adenosyl cobyrinate hexaamide + (R)-1-Aminopropan-2-ol <=> ADP + Orthophosphate + Adenosyl cobinamide (R07302, EC 6.3.1.10). Catalysed by cobalamin biosynthesis protein CobC: cobC (Ach5_26940); adenosylcobinamide-phosphate synthase: cobD (Ach5_26930).
Step 4: Adenosyl cobinamide => Adenosyl cobinamide phosphate. Adenosyl cobinamide + ATP <=> Adenosyl cobinamide phosphate + ADP (R05221, EC 2.7.1.156). Catalysed by adenosylcobinamide kinase / adenosylcobinamide-phosphate guanylyltransferase: cobP (Ach5_14860). Alternatively: Adenosyl cobinamide + GTP <=> Adenosyl cobinamide phosphate + GDP (R06558, EC 2.7.1.156). Catalysed by adenosylcobinamide kinase / adenosylcobinamide-phosphate guanylyltransferase: cobP.
Alternative to steps 3-4: Adenosyl cobyrinate hexaamide => Adenosyl cobinamide phosphate. Adenosyl cobyrinate hexaamide + D-1-Aminopropan-2-ol O-phosphate + ATP <=> Adenosyl cobinamide phosphate + ADP + Orthophosphate (R06529, EC 6.3.1.10). Catalysed by cobalamin biosynthesis protein CobC: cobC; adenosylcobinamide-phosphate synthase: cobD.
Step 5: Adenosyl cobinamide phosphate => Adenosine-GDP-cobinamide. Adenosyl cobinamide phosphate + GTP <=> Adenosine-GDP-cobinamide + Diphosphate (R05222, EC 2.7.7.62). Catalysed by adenosylcobinamide kinase / adenosylcobinamide-phosphate guanylyltransferase: cobP.
Step 6: New starting compound: Dimethylbenzimidazole => N1-(5-Phospho-alpha-D-ribosyl)-5,6-dimethylbenzimidazole. Nicotinate D-ribonucleotide + Dimethylbenzimidazole <=> Nicotinate + N1-(5-Phospho-alpha-D-ribosyl)-5,6-dimethylbenzimidazole + H+ (R04148, EC 2.4.2.21). Catalysed by nicotinate-nucleotide--dimethylbenzimidazole phosphoribosyltransferase: cobT (Ach5_18100).
Step 7: N1-(5-Phospho-alpha-D-ribosyl)-5,6-dimethylbenzimidazole => alpha-Ribazole. Reaction R04594. No gene is listed for this step.
Step 8: Adenosine-GDP-cobinamide + alpha-Ribazole => Cobamide coenzyme. Cobamide coenzyme + GMP <=> Adenosine-GDP-cobinamide + alpha-Ribazole (R05223, EC 2.7.8.26). Catalysed by adenosylcobinamide-GDP ribazoletransferase: cobS (Ach5_18110).

## Further reactions
Coproporphyrin III => Fe-coproporphyrin III. Fe-coproporphyrin III + 2 H+ <=> Coproporphyrin III + Fe2+ (R11329, EC 4.99.1.9). Catalysed by protoporphyrin/coproporphyrin ferrochelatase: hemH.
Glycine => 5-Aminolevulinate. Succinyl-CoA + Glycine <=> 5-Aminolevulinate + CoA + CO2 (R00830, EC 2.3.1.37). Catalysed by 5-aminolevulinate synthase: hemA (Ach5_24980).
Sirohydrochlorin => Siroheme. Siroheme + 2 H+ <=> Fe2+ + Sirohydrochlorin (R02864, EC 4.99.1.4). Catalysed by uroporphyrin-III C-methyltransferase / precorrin-2 dehydrogenase / sirohydrochlorin ferrochelatase: cysG.
Cob(I)yrinate a,c diamide => Adenosyl cobyrinate a,c diamide. Cob(I)yrinate a,c diamide + ATP <=> Adenosyl cobyrinate a,c diamide + Triphosphate (R05220, EC 2.5.1.17). Catalysed by cob(I)alamin adenosyltransferase: Ach5_34400; cob(I)alamin adenosyltransferase: cobO.
Uroporphyrinogen I => Coproporphyrinogen I. Uroporphyrinogen I <=> Coproporphyrinogen I + 4 CO2 (R04972, EC 4.1.1.37). Catalysed by uroporphyrinogen decarboxylase: hemE.
Fe2+ => Fe3+. Oxygen + 4 Fe2+ + 4 H+ <=> 4 Fe3+ + 2 H2O (R00078, EC 1.16.3.1). Catalysed by bacterioferritin: bfr (Ach5_26550).
Heme => Heme O. Heme + H2O + trans,trans-Farnesyl diphosphate <=> Heme O + Diphosphate (R07411, EC 2.5.1.141). Catalysed by heme o synthase: ctaB (Ach5_06900).
Heme O => Heme A. Heme O + H2O + 2 Acceptor <=> Heme A + 2 Reduced acceptor (R07412, EC 1.17.99.9). Catalysed by heme a synthase: cox15 (Ach5_11500).
Heme => Biliverdin-IX-delta + Fe2+. Heme + 3 Reduced acceptor + 3 Oxygen <=> Biliverdin-IX-delta + CO + Fe2+ + 3 Acceptor + 3 H2O (R11816, EC 1.14.99.58). Catalysed by heme oxygenase (biliverdin-IX-beta and delta-forming): hemO (Ach5_23710); heme oxygenase (biliverdin-IX-beta and delta-forming): Ach5_20140.
Heme => Biliverdin-IX-beta + Fe2+. Heme + 3 Reduced acceptor + 3 Oxygen <=> Biliverdin-IX-beta + CO + Fe2+ + 3 Acceptor + 3 H2O (R11817, EC 1.14.99.58). Catalysed by heme oxygenase (biliverdin-IX-beta and delta-forming): hemO; heme oxygenase (biliverdin-IX-beta and delta-forming): Ach5_20140.
Cob(I)alamin => Cobamide coenzyme. ATP + Cob(I)alamin <=> Triphosphate + Cobamide coenzyme (R01492, EC 2.5.1.17). Catalysed by cob(I)alamin adenosyltransferase: Ach5_34400; cob(I)alamin adenosyltransferase: cobO.
Cobinamide => Adenosyl cobinamide. ATP + Cobinamide <=> Triphosphate + Adenosyl cobinamide (R07268, EC 2.5.1.17). Catalysed by cob(I)alamin adenosyltransferase: Ach5_34400; cob(I)alamin adenosyltransferase: cobO.
